212042.8 (emmamglass/PATHGENN): Reactions with no subsystem
Organism: Anaplasma phagocytophilum str. HZ
116 reactions and 62 genes.
Gene identifiers with a prefix, such as ppz:H045_08195, appear to be sequence matches in KEGG and can belong to other species.

1. (Deoxyribonucleotide)n:5'-phospho-(deoxyribonucleotide)m ligase (AMP-forming) (rxn15042_c), EC 6.5.1.1
   DNA 5'-phosphate + ATP <=> DNA + PPi + AMP  (cytosol)
   Genes: ppz:H045_08195 or mgos:DIU38_006105

2. (Deoxyribonucleotide)n:5'-phospho-(deoxyribonucleotide)m ligase (AMP-forming, NMN-forming) (rxn15043_c), EC 6.5.1.2
   NAD + DNA 5'-phosphate <=> AMP + Nicotinamide ribonucleotide + DNA  (cytosol)
   Genes: aph:APH_0138

3. L-serine:tRNASec ligase (AMP-forming) (rxn31730_c), EC 6.1.1.11
   L-Serine + tRNA(Sec) + ATP <=> L-Seryl-tRNA(Sec) + 2 ADP + PPi + AMP  (cytosol)
   Genes: aph:APH_0427

4. Cytochrome C Oxidase (rxn33884_c), EC 1.7.2.1, 1.9.3.1
   4 Cytochrome c2+ + O2 + 4 H+ <=> 4 Cytochrome c3+ + 2 H2O  (cytosol)
   Genes: aph:APH_1085 or cof:FOZ74_09930 or hhy:Halhy_4875 or aph:APH_1084 or aph:APH_0019 or rhj:HZY79_01585

5. ATP:adenylylsulfate 3'-phosphotransferase (rxn03372_c), EC 2.7.1.25
   Adenylylselenate + ATP <=> 3'-Phosphoadenylylselenate + ADP + H+  (cytosol)
   Genes: taz:TREAZ_1731 or trb:HB776_07385 or ksc:CD178_02331 or myn:MyAD_03765 or star:G3545_22785

6. Pled (rxn26310_c), EC 2.7.7.65
   2 GTP <=> cdiGMP + 2 PPi + 2 H+  (cytosol)
   Genes: pht:BLM14_10260 or aph:APH_0551

7. R04989_c (rxn31692_c), EC 1.14.13.-
   2-Octaprenyl-6-methoxyphenol + NADPH + O2 => 2-Octaprenyl-6-methoxy-1,4-benzoquinone + H2O + NADP + ADP  (cytosol)
   Genes: aph:APH_0009

8. tRNA-guanine:queuine tRNA-ribosyltransferase (rxn06485_c), EC 2.4.2.29
   Base Q + tRNA guanine <=> tRNA queuine + Guanine  (cytosol)
   Genes: aph:APH_0314

9. [enzyme]-S-sulfanylcysteine:tRNA-uridine sulfurtransferase(ATP-hydrolysing) (rxn14132_c), EC 2.8.1.4
   tRNA uridine + C15812 + ATP <=> C15811 + tRNA containing s2U + PPi + AMP  (cytosol)
   Genes: apy:YYU_04145 or rxy:Rxyl_1354

10. tRNA uridine 5-carboxymethylaminomethyl modification (rxn14208_c)
   Glycine + 5-Formyltetrahydrofolate + tRNA containing s2U + AH2 <=> tRNA containing cnm5s2U + H2O + Tetrahydrofolate + A  (cytosol)
   Genes: tvu:AB849_004895 or aph:APH_1288 or hpi:hp908_1432 or aph:APH_0224 or bbay:A4V04_10485 or lot:AXF11_05490

11. Hydrogen-selenide:(acceptor) oxidoreductase (rxn11986_c), EC 1.8.99.1
   3 H2O + Selenide + 3 A <=> 2 H+ + Selenite + 3 AH2  (cytosol)

12. Dihydrolipoamide Dehydrogenase (rxn38078_c), EC 1.8.1.4
   NAD + Dihydrolipoamide <=> NADH + H+ + Lipoamide  (cytosol)
   Genes: aph:APH_0065 or aph:APH_0393

13. PYRUVATEDECARB-RXN (rxn38276_c), EC 1.2.4.1
   Pyruvate + H+ + Lipoamide => CO2 + S-Acetyldihydrolipoamide  (cytosol)
   Genes: aph:APH_0082 or aph:APH_1308

14. 3-Methyl-2-Oxobutanoate:Lipoamide Oxidoreductase(Decarboxylating And Acceptor-2-Methylpropanoylating) (rxn30541_c), EC 1.2.4.4
   3-Methyl-2-oxobutanoate + H+ + Lipoamide => S-(2-Methylpropionyl)-dihydrolipoamide + CO2  (cytosol)
   Genes: phm:PSMK_10410

15. 2-oxoisovalerate dehydrogenase, putative / 3-methyl-2-oxobutanoate dehydrogenase, putative / branched-chain alpha-keto acid dehydrogenase E1 alpha subunit, putative (rxn31250_c), EC 1.2.4.4
   2-Oxo-3-methylvalerate + H+ + Lipoamide <=> S-(2-Methylbutanoyl)-dihydrolipoamide + CO2  (cytosol)
   Genes: phm:PSMK_10410

16. 4-Methyl-2-Oxopentanoate:[Dihydrolipoyllysine-Residue (2-Methylpropanoyl)Transferase] Lipoyllysine 2-Oxidoreductase (Decarboxylating, Acceptor-2-Methylpropanoylating) (rxn06031_c), EC 1.2.4.4
   4MOP + Lipoamide <=> S-(3-Methylbutanoyl)-dihydrolipoamide-E + CO2  (cytosol)
   Genes: phm:PSMK_10410

17. 3-octaprenyl-4-hydroxybenzoate carboxy-lyase (rxn31691_c), EC 4.1.1.-
   2-Octaprenylphenol + CO2 => 3-Octaprenyl-4-hydroxybenzoate + ADP  (cytosol)
   Genes: apd:YYY_03520 or aph:APH_1360

18. Nicotinate Nucleotide Pyrophosphate Phosphoribosyltransferase Carboxylating (rxn31437_c)
   H+ + 5 PRPP + 3 Quinolinate => 13 CO + 6 PPi + 3 Nicotinate ribonucleotide  (cytosol)
   Genes: aph:APH_0016

19. R04984_c (rxn31690_c), EC 1.14.13.-
   2-Hexaprenyl-3-methyl-5-hydroxy-6-methoxy-1,4-benzoquinone + H2O + NADP => 2-Hexaprenyl-3-methyl-6-methoxy-1,4-benzoquinone + NADPH + O2 + ADP  (cytosol)
   Genes: apy:YYU_04155

20. (FeFe)-hydrogenase (rxn35454_c), EC 1.12.7.2, 1.12.99.-
   2 H+ + 2 Reducedferredoxin <=> H2 + 2 Oxidizedferredoxin  (cytosol)
   Genes: atm:ANT_22050 or cpo:COPRO5265_0933 or hala:Hrd1104_02775

21. E 4 Hydroxy 3 Methylbut 2 En 1 Yl Diphosphate Oxidized Ferredoxin Oxidoreductase Hydrating (rxn31548_c)
   10 H+ + 5 2-C-methyl-D-erythritol2-4-cyclodiphosphate + 2 Reducedferredoxin <=> 5 H2O + 5 1-Hydroxy-2-methyl-2-butenyl 4-diphosphate + 2 Oxidizedferredoxin  (cytosol)

22. L Glutamate Ferredoxin Oxidoreductase Transaminating (rxn31383_c)
   10 2-Oxoglutarate + 10 L-Glutamine + 20 H+ + 7 Reducedferredoxin <=> 20 L-Glutamate + 7 Oxidizedferredoxin  (cytosol)

23. Glutamyl-tRNA synthetase, mitochondrial (rxn13032_c)
   ATP + L-Glutamate <=> PPi + AMP + L-Glutamyl-tRNA-Glu  (cytosol)

24. rxn05787 (rxn05787_c)
   Protein <=> L-Glutamyl-tRNA-Glu  (cytosol)

25. L Glutamate Trna Glu Ligase Amp Forming (rxn31475_c)
   33 ATP + 26 L-Glutamate + 12 tRNA-Glu <=> 22 PPi + 43 AMP + 39 H+ + 6 L-Glutamyl-tRNA-Glu  (cytosol)

26. protein synthesis reaction (rxn12192_c)
   4.2 ATP + 0.05 L-Lysyl-tRNA + 0.13 L-Alanyl-tRNA + 0.07 L-Leucyl-tRNA + 0.03 L-Arginyl-tRNA + 0.04 Gln-tRNA(Gln) + 0.2 Glycyl-tRNA(Gly) + 0.02 L-Methionyl-tRNA + 0.04 L-Seryl-tRNA(Ser) + 0.08 L-Valyl-tRNA(Val) + 0.04 L-Prolyl-tRNA(Pro) + 0.02 L-Tyrosyl-tRNA(Tyr) + 0.04 L-Aspartyl-tRNA(Asp) + 0.04 L-Glutamyl-tRNA-Glu + 0.01 L-Histidyl-tRNA(His) + 0.05 L-Threonyl-tRNA(Thr) + 0.02 L-Cysteinyl-tRNA(Cys) + 0.05 L-Isoleucyl-tRNA(Ile) + 0.04 Asn-tRNA(Asn) + 0.02 L-Phenylalanyl-tRNA(Phe) + 0.01 L-Tryptophanyl-tRNA(Trp) <=> 0.04 tRNA(Asn) + 0.04 tRNA(Gln) + 4.2 ADP + 4.2 Phosphate + 0.0988 Protein + 0.02 tRNA(Tyr) + 0.13 tRNA(Ala) + 0.03 tRNA(Arg) + 0.04 tRNA(Asp) + 0.02 tRNA(Cys) + 0.04 tRNA-Glu + 0.2 tRNA(Gly) + 0.01 tRNA(His) + 0.05 tRNA(Ile) + 0.07 tRNA(Leu) + 0.05 tRNA(Lys) + 0.02 tRNA(Met) + 0.02 tRNA(Phe) + 0.04 tRNA(Pro) + 0.04 tRNA(Ser) + 0.05 tRNA(Thr) + 0.01 tRNA(Trp) + 0.08 tRNA(Val)  (cytosol)

27. Protein Synthesis C (rxn31601_c)
   1.527 L-Glutamate + 0.044 Glycine + 1.153 L-Alanine + 5.7e-05 L-Lysine + 0.414 L-Aspartate + 0.096 L-Arginine + 0.612 L-Serine + 0.123 L-Methionine + 0.004 L-Tryptophan + 0.313 L-Phenylalanine + 0.244 L-Tyrosine + 1.509 L-Leucine + 0.091 L-Histidine + 0.762 L-Proline + 0.249 L-Valine + 0.175 L-Threonine + 0.464 L-Isoleucine + 0.031 L-Cystine <=> Protein  (cytosol)

28. alpha-1,4-glucan-protein synthase (UDP-forming) (rxn27511_c), EC 2.4.1.112
   Protein + UDP-GLUCOSE <=> UDP + Cpd-8540  (cytosol)

29. alpha-1,4-glucan-protein synthase (UDP-forming) (rxn27512_c), EC 2.4.1.112
   General-Protein-Substrates + UDP-GLUCOSE <=> Cpd-8540 + UDP  (cytosol)

30. Protein synthesis (B. subtilis) (rxn05296_c)
   0.4928 L-Glutamate + 0.7723 Glycine + 0.5051 L-Alanine + 0.6114 L-Lysine + 0.2801 L-Aspartate + 0.3653 L-Arginine + 0.4928 L-Glutamine + 0.4091 L-Serine + 0.2145 L-Methionine + 0.1028 L-Tryptophan + 0.3329 L-Phenylalanine + 0.2097 L-Tyrosine + 0.1073 L-Cysteine + 0.6555 L-Leucine + 0.1546 L-Histidine + 0.3041 L-Proline + 0.2801 L-Asparagine + 0.5807 L-Valine + 0.3526 L-Threonine + 0.5107 L-Isoleucine <=> Protein  (cytosol)

31. Protein biosynthesis (protein_rxn)
   0.5 L-Asparagine + 0.5 L-Alanine + 0.25 L-Arginine + 0.5 L-Aspartate + 0.05 L-Cysteine + 0.25 L-Glutamine + 0.5 L-Glutamate + 0.5 Glycine + 0.05 L-Histidine + 0.5 L-Isoleucine + 0.5 L-Leucine + 0.5 L-Lysine + 0.25 L-Methionine + 0.5 L-Phenylalanine + 0.25 L-Proline + 0.5 L-Serine + 0.5 L-Threonine + 0.05 L-Tryptophan + 0.25 L-Tyrosine + 0.5 L-Valine + H2O + 20 ATP => Protein biosynthesis + 20 ADP + 20 Phosphate  (cytosol)

32. Biomass Reaction (biomass_GmNeg)
   0.4 Protein biosynthesis + 0.15 RNA transcription + 0.05 DNA replication + 0.05 Lipid + 0.2 Cofactor Pool + 20 H2O + 20 ATP => Biomass + 20 ADP + 20 Phosphate  (cytosol)

33. Threonine dehydrogenase (rxn13847_c)
   Acetyl-CoA + Glycine + H2 => CoA + L-Threonine  (cytosol)

34. rxn41598_c, EC 1.18.6.2
   N2 + 12 Reduced-ferredoxins + 40 H2O + 40 ATP <=> 12 Oxidized-ferredoxins + 40 ADP + 40 Phosphate + 2 NH3 + 26 H+ + 3 H2  (cytosol)

35. O3-Acetyl-L-serine acetate-lyase (adding hydrogen sulfide) (rxn33241_c), EC 2.5.1.47, 2.5.1.49
   H2S2O3 + O-Acetyl-L-serine + trdrd <=> Acetate + Sulfite + H+ + L-Cysteine + trdox  (cytosol)
   Genes: thap:FNC98_15825

36. rxn43561_c
   L-Selenocysteine + 2 GSH <=> H+ + Sulfite + L-Cysteine  (cytosol)

37. biotin synthase (ala-L producing) (rxn10089_c)
   L-Cysteine + Dethiobiotin => L-Alanine + 2 H+ + BIOT  (cytosol)

38. aminopeptidase (met-ala) (rxn30247_c)
   L-met-L-ala + H2O <=> L-Alanine + L-Methionine  (cytosol)

39. Octanoyl [Acp] Sulfur Sulfurtransferase (rxn31529_c)
   2 S + S-Adenosyl-L-methionine + Octanoyl-ACP <=> L-Methionine + 5'-Deoxyadenosine + Lipoyl-ACP + H+  (cytosol)
   Genes: aph:APH_0367

40. Protein N6 Octanoyl Lysine Sulfur Sulfurtransferase (rxn31528_c)
   Protein N6-(octanoyl)lysine + S-Adenosyl-L-methionine + 2 S <=> Protein N6-(lipoyl)lysine + L-Methionine + H+ + 5'-Deoxyadenosine  (cytosol)
   Genes: aph:APH_0367

41. Aminotransferase (rxn11347_c)
   L-Methionine + 3MOP <=> 4-methylthio 2-oxobutyrate + L-Isoleucine  (cytosol)

42. Valine--Isoleucine Aminotransferase (rxn27521_c), EC 2.6.1.32
   L-Valine + 3MOP <=> 3-Methyl-2-oxobutanoate + L-Isoleucine  (cytosol)

43. Aminotransferase (rxn11204_c)
   L-Tryptophan + 4-methylthio 2-oxobutyrate => L-Methionine + p-hydroxyphenylpyruvate  (cytosol)

44. Cofactor Pool (cofactor_rxn)
   0.005 Co2+ + 0.005 Ca2+ + 0.005 K+ + 0.005 BIOT + 0.005 PAN + 0.005 Pyridoxol + 0.005 Folate + 0.005 Nicotinamide + 0.005 ABEE + 0.005 Riboflavin + 0.005 Thiamin + 0.005 Mn2+ + 0.005 Mg + 0.005 Na+ + 0.005 Fe2+ + 0.005 Cl- + 0.005 Acetyl-CoA + 0.0005 CoA + 0.0005 FAD + 0.005 NAD + 0.005 NADH + 0.005 NADP + 0.005 NADPH + 0.005 ATP + 0.005 ADP + 0.5 Phosphate + 0.005 PPi + 0.005 GTP + 0.005 GDP => Cofactor Pool  (cytosol)

45. biotin-synthase--ala-L-producing (rxn13428_c)
   2 S-Adenosyl-L-methionine + L-Cysteine + Dethiobiotin => L-Alanine + 2 L-Methionine + BIOT + 2 Deoxyadenosine  (cytosol)

46. Aconitate Hydratase, Glyoxysome (rxn35518_c), EC 4.2.1.3
   Citrate <=> Isocitrate  (cytosol)
   Genes: aph:APH_1117

47. Atp:L-Selenomethione S-Adenosyltransferase (rxn03264_c), EC 2.5.1.6
   H2O + ATP + Selenomethionine <=> Se-Adenosylselenomethionine + Phosphate + PPi + H+  (cytosol)
   Genes: aph:APH_0058 or aph:APH_0007

48. Monocarboxylic acid amide amidohydrolase (rxn06522_c), EC 3.5.1.4
   Monocarboxylic acid amide + H2O <=> Carboxylic acid + NH3  (cytosol)
   Genes: lagg:B0E33_10030

49. 1.3.1.10-RXN (rxn37889_c), EC 1.3.1.104, 1.3.1.39
   NADP + Acyl-[acyl-carrier protein] <=> trans-2,3-Dehydroacyl-[acyl-carrier protein] + NADPH + H+  (cytosol)
   Genes: aph:APH_0473

50. L-lysine:[tRNA(Ile2)]-cytidine34 ligase (AMP-forming) (rxn16439_c), EC 6.3.4.19
   [tRNA(Ile2)]-cytidine34 + ATP + L-Lysine <=> [tRNA(Ile2)]-lysidine34 + H2O + PPi + AMP  (cytosol)
   Genes: aph:APH_1180 or aph:APH_1056

51. ATP:N-acetyl-D-glucosamine 1-phosphotransferase (rxn15882_c), EC 2.7.1.162
   N-Acetyl-beta-D-glucosamine + ATP <=> 2-acetamido-2-deoxy-1-O-phosphonato-alpha-D-glucopyranose + ADP + H+  (cytosol)
   Genes: rpb:RPB_0625

52. 4-(phosphonooxy)threonine:NAD oxidoreductase (rxn11663_c), EC 1.1.1.262
   NAD + 4-(Phosphonooxy)-threonine => NADH + CO2 + 3-Amino-2-oxopropyl phosphate  (cytosol)
   Genes: rhj:HZY79_12550

53. CTP: 2-C-Methyl-D-erythritol 4-phosphate cytidylyltransferase (rxn31708_c), EC 2.7.7.60
   PPi + 4--cytidine5-diphospho-2-C-methyl-D-erythritol => ADP + CTP + 2-C-methyl-D-erythritol4-phosphate  (cytosol)
   Genes: aph:APH_1277

54. CTP,CTP,ATP:tRNA cytidylyl,cytidylyl,adenylyltransferase (rxn16219_c), EC 2.7.7.72
   tRNA precursor + ATP + 2 CTP <=> tRNA with a 3' CCA end + 3 PPi  (cytosol)
   Genes: mes:Meso_2176

55. ATP:tRNA adenylyltransferase (rxn16223_c), EC 2.7.7.72
   tRNA with a 3' CC + ATP <=> PPi + H+ + tRNA with a 3' CCA end  (cytosol)
   Genes: mes:Meso_2176

56. CTP:tRNA cytidylyltransferase (rxn16220_c), EC 2.7.7.72
   CTP + tRNA precursor <=> tRNA with a 3' cytidine + PPi  (cytosol)
   Genes: mes:Meso_2176

57. CTP:tRNA cytidylyltransferase (rxn16221_c), EC 2.7.7.72
   CTP + tRNA with a 3' cytidine <=> tRNA with a 3' CC + PPi + H+  (cytosol)
   Genes: mes:Meso_2176

58. RNA transcription (rna_rxn)
   0.5 CTP + 0.5 UTP + 2 ATP + 0.5 GTP + H2O => RNA transcription + 2 ADP + 2 Phosphate + PPi  (cytosol)

59. CDP-diacylglycerol synthetase (n-C14:0) (rxn08307_c), EC 2.7.7.41
   1,2-ditetradecanoyl-sn-glycerol 3-phosphate + CTP <=> CDP-1,2-ditetradecanoylglycerol + PPi + H+  (cytosol)

60. Phosphatidylglycerol synthase (n-C14:0) (rxn09109_c), EC 2.7.8.5
   Glycerol-3-phosphate + CDP-1,2-ditetradecanoylglycerol <=> CMP + Phosphatidylglycerophosphate ditetradecanoyl  (cytosol)

61. Lipid composition (lipid_rxn)
   0.005 Phosphatidylglycerophosphate ditetradecanoyl + 0.005 Phosphatidylglycerophosphate dihexadecanoyl + 0.005 Phosphatidylglycerol dioctadecanoyl + 0.005 Diglucosyl-1,2 dimyristoylglycerol + 0.005 Monoglucosyl-1,2 dimyristoylglycerol + 0.005 Diglucosyl-1,2 dipalmitoylglycerol + 0.005 Monoglucosyl-1,2 dipalmitoylglycerol => Lipid  (cytosol)

62. Plastoquinol:oxidized-plastocyanin oxidoreductase (rxn12059_c), EC 1.10.9.1
   Plastoquinol-9 + 2 Oxidized plastocyanin <=> Plastoquinone A + 2 Reduced plastocyanin + 2 H+  (cytosol)
   Genes: pmg:P9301_04871

63. Plastoquinol:oxidized-plastocyanin oxidoreductase (rxn11995_c), EC 1.10.9.1
   Plastoquinol-1 + 2 Oxidized plastocyanin <=> Plastoquinone-1 + 2 H+ + 2 Reduced plastocyanin  (cytosol)
   Genes: pmg:P9301_04871

64. L-1-Pyrroline-3-hydroxy-5-carboxylate:NAD+ oxidoreductase (rxn31682_c), EC 1.5.1.12
   3-Hydroxy-L-1-pyrroline-5-carboxylate + 2 H2O + NAD => NADH + ADP + (2S,4R)-2-amino-4-hydroxypentanedioate  (cytosol)
   Genes: aph:APH_0669

65. L-1-Pyrroline-3-hydroxy-5-carboxylate:NADP+ oxidoreductase (rxn31683_c), EC 1.5.1.12
   2 H2O + NADP + 3-Hydroxy-L-1-pyrroline-5-carboxylate => NADPH + ADP + (2S,4R)-2-amino-4-hydroxypentanedioate  (cytosol)
   Genes: aph:APH_0669

66. 3'(2'),5'-BISPHOSPHATE-NUCLEOTIDASE-RXN (rxn32810_c), EC 3.1.3.7
   H2O + Adenosine 3-5-bisphosphate => Phosphate + AMP  (cytosol)
   Genes: dal:Dalk_2742

67. protoporphyrinogen oxidase (anaerobic) (rxn09180_c), EC 1.3.3.4
   3 Fumarate + ProtoporphyrinogenIX <=> 3 Succinate + Protoporphyrin  (cytosol)

68. Ferrochelatase, mitochondrial (rxn12990_c)
   Protoporphyrin <=> Heme  (cytosol)

69. 4-Aminobenzoate Hydroxylase (rxn18920_c), EC 1.14.13.27
   NADH-P-OR-NOP + O2 + 2 H+ + ABEE <=> p-Aminophenol + NAD(P)+ + H2O + CO2  (cytosol)

70. fatty-acyl-ACP synthase (n-C16:1ACP), mitochondrial (rxn09430_c)
   3 NADPH + O2 + 2 H+ + Myristoyl-ACP + Malonyl-acyl-carrierprotein- <=> Hexadecenoyl-ACP + 3 H2O + 3 NADP + CO2 + ACP  (cytosol)

71. acyl-ACP:1-acyl-sn-glycerol-3-phosphate 2-O-acyltransferase (rxn14402_c), EC 2.3.1.51
   Acyl-[acyl-carrier protein] + 1-Acyl-sn-glycerol 3-phosphate <=> 1,2-diacyl-sn-glycerol 3-phosphate + ACP  (cytosol)
   Genes: aph:APH_1373

72. glycoprotein-phosphatidylinositol phosphatidohydrolase (rxn07123_c), EC 3.1.4.50
   H2O <=> 1,2-diacyl-sn-glycerol 3-phosphate  (cytosol)

73. Phosphatidic acid synthase (Ecoli) (rxn10109_c)
   Octadecenoyl-ACP + 0.72 Palmitoyl-ACP + 0.1 Tetradecenoyl-ACP + Glycerol-3-phosphate + 0.04 Myristoyl-ACP + 0.14 Hexadecenoyl-ACP <=> 1,2-diacyl-sn-glycerol 3-phosphate + 2 ACP  (cytosol)

74. acyl-ACP:sn-glycerol-3-phosphate 1-O-acyltransferase (rxn14401_c), EC 2.3.1.15
   Glycerol-3-phosphate + Acyl-[acyl-carrier protein] <=> 1-Acyl-sn-glycerol 3-phosphate + ACP  (cytosol)
   Genes: aph:APH_0316 or aph:APH_0017

75. Butyryl [Acyl Carrier Protein] Malonyl [Acyl Carrier Protein] C Acyltransferase Decarboxylating (rxn31460_c)
   18 H+ + 15 Butyryl-ACP + 4 Malonyl-acyl-carrierprotein- <=> 4 CO2 + 4 3-Oxohexanoyl-[acp] + 15 ACP  (cytosol)

76. glycerol-3-phosphate acyltransferase (C14:0) (rxn08547_c), EC 2.3.1.15
   Glycerol-3-phosphate + Myristoyl-ACP <=> ACP + 1-tetradecanoyl-sn-glycerol 3-phosphate  (cytosol)

77. rxn45209_c
   ATP + ocdca + ACP <=> PPi + AMP  (cytosol)

78. 1-tetradecanoyl-sn-glycerol 3-phosphate O-acyltransferase (n-C14:0) (rxn08084_c), EC 2.3.1.51
   1-tetradecanoyl-sn-glycerol 3-phosphate + H+ + Myristoyl-ACP <=> 1,2-ditetradecanoyl-sn-glycerol 3-phosphate + ACP  (cytosol)

79. fatty-acyl-ACP synthase (n-C14:1ACP), mitochondrial (rxn09434_c)
   3 NADPH + O2 + 2 H+ + Dodecanoyl-ACP + Malonyl-acyl-carrierprotein- <=> 3 H2O + 3 NADP + CO2 + ACP + Tetradecenoyl-ACP  (cytosol)

80. rxn11310 (rxn11310_c)
   15 NADPH + 15 H+ + 8 Malonyl-acyl-carrierprotein- + Acyl-[acyl-carrier protein] <=> 8 H2O + 15 NADP + 8 CO2 + 8 ACP + Octadecenoyl-ACP  (cytosol)

81. diacylglycerol kinase (n-C14:0) (rxn08295_c), EC 2.7.1.107
   1,2-Diacyl-sn-glycerol ditetradecanoyl + ATP <=> ADP + 1,2-ditetradecanoyl-sn-glycerol 3-phosphate  (cytosol)

82. Lysophospholipase L1 (2-acylglycerophosphotidate, n-C14:0) (periplasm) (rxn08797_c), EC 3.1.1.5
   1-tetradecanoyl-sn-glycerol 3-phosphate + H2O <=> Myristic acid + H+ + Glycerol-3-phosphate  (cytosol)

83. Phosphatidylglycerol synthase (n-C16:0) (rxn09111_c), EC 2.7.8.5
   CDP-1,2-dihexadecanoylglycerol + Glycerol-3-phosphate <=> CMP + Phosphatidylglycerophosphate dihexadecanoyl  (cytosol)

84. episterol ester hydrolase, yeast-specific (rxn13255_c)
   H2O + 0.01 episterol ester, yeast-specific <=> 0.02 Palmitate + H+ + 0.03 ocdca + 0.015 Myristic acid + 0.01 Episterol + 0.655 hexadecenoate + 0.01 hexacosanoate + 0.27 octadecenoate  (cytosol)

85. rxn11305 (rxn11305_c)
   ATP + 8 NAD + 8 CoA + 8 FAD + Palmitate => 8 NADH + PPi + AMP + 8 Acetyl-CoA + 8 H+ + 8 FADH2  (cytosol)

86. Fatty acid oxidation (n-C16:1) (rxn10663_c)
   hexadecenoate + 7 H2O + ATP + 7 NAD + 8 CoA + 6 FAD <=> 7 NADH + PPi + AMP + 8 Acetyl-CoA + 8 H+ + 6 FADH2  (cytosol)

87. b-ketoacyl synthetase (n-C18:1) (rxn10030_c)
   15 NADPH + Acetyl-CoA + 22 H+ + 8 Malonyl-CoA <=> octadecenoate + 7 H2O + 15 NADP + 9 CoA + 8 CO2  (cytosol)

88. Lysophospholipase L1 (2-acylglycerophosphoglycerol, n-C18:0) (periplasm) (rxn08815_c), EC 3.1.1.5
   1-Acyl-sn-glycero-3-phosphoglycerol octadecanoyl + H2O <=> ocdca + H+ + Glycerophosphoglycerol  (cytosol)

89. Phospholipase A2 (phosphatidylglycerol, n-C18:0) (periplasm) (rxn09163_c), EC 3.1.1.4
   H2O + Phosphatidylglycerol dioctadecanoyl <=> H+ + ocdca + 1-Acyl-sn-glycero-3-phosphoglycerol octadecanoyl  (cytosol)

90. Flavastacin (rxn18158_c), EC 3.4.24.-, 3.4.24.76
   H2O + General-Protein-Substrates <=> 2 Peptides  (cytosol)

91. RXN0-3261 (rxn26045_c), EC 3.4.11.-
   General-Protein-Substrates <=> L-Arginine + Peptides  (cytosol)

92. DNA replication (dna_rxn)
   dATP + 0.5 dCTP + TTP + 0.5 dGTP + 4 ATP + H2O => DNA replication + 4 ADP + 4 Phosphate + PPi  (cytosol)

93. Imidazoleglycerol-phosphate dehydratase (rxn30136_c)
   episterol ester, yeast-specific <=> imidazole acetol-phosphate + H2O  (cytosol)

94. UDP-glucosyltransferase (monoglucosyl) (rxn12667_c)
   1,2-Diacyl-sn-glycerol + UDP-glucose <=> UDP + H+ + m12dg_BS  (cytosol)

95. UDP-glucosyltransferase (diglucosyl) (rxn12668_c)
   m12dg_BS + UDP-glucose <=> UDP + H+ + d12dg_BS  (cytosol)

96. UDP-glucosyltransferase (triglucosyl) (rxn12669_c)
   d12dg_BS + UDP-glucose <=> t12dg_BS + UDP + H+  (cytosol)

97. UGT2_BS (rxn05284_c)
   3 UDP-glucose + 0.01 1,2-Diacyl-sn-glycerol <=> 0.01 t12dg_BS + 3 UDP + 3 H+  (cytosol)

98. rxn47591_c
   NAD <=> Nicotinamide + N1-(beta-D-ribosyl)adenosine 5'(P1),5''(P2)-cyclic diphosphate  (cytosol)

99. rxn47816_c
   N1-(beta-D-ribosyl)adenosine 5'(P1),5''(P2)-cyclic diphosphate + H2O <=> Phosphoribosyl-AMP + 3 H+  (cytosol)

100. myristoyl-UDP-glucosyltransferase (monoglucosyl) (rxn10281_c)
   UDP-glucose + 1,2-Diacyl-sn-glycerol ditetradecanoyl <=> UDP + Monoglucosyl-1,2 dimyristoylglycerol  (cytosol)

101. myristoyl-UDP-glucosyltransferase (diglucosyl) (rxn10272_c)
   UDP-glucose + Monoglucosyl-1,2 dimyristoylglycerol <=> UDP + Diglucosyl-1,2 dimyristoylglycerol  (cytosol)

102. acyl-CoA:malonyl-CoA C-acyltransferase (decarboxylating, oxoacyl- (rxn05017_c), EC 2.3.1.161
   Dihydromonacolin L => 11 NADPH + S-Adenosyl-L-methionine + Acetyl-CoA + 10 H+ + 8 Malonyl-CoA  (cytosol)

103. S-Adenosyl-L-methionine:tRNA (guanine-N1-)-methyltransferase (rxn11548_c)
   S-Adenosyl-L-methionine + tRNA guanine <=> S-Adenosyl-homocysteine + tRNA containing N1-methylguanine + H+  (cytosol)
   Genes: aph:APH_1267

104. S-adenosyl-L-methionine:rRNA (guanine-N2-)-methyltransferase (rxn07214_c), EC 2.1.1.171, 2.1.1.172, 2.1.1.173
   rRNA + S-Adenosyl-L-methionine <=> rRNA containing N2-methylguanine + S-Adenosyl-homocysteine  (cytosol)
   Genes: aph:APH_0075 or leo:AMK43_09800 or dsf:UWK_00711

105. phosphatidylethanolamine N-methyltransferase, yeast-specific (rxn09543_c)
   S-Adenosyl-L-methionine + 0.01 Phosphatidylethanolamine <=> 0.01 Phosphatidyl-N-methylethanolamine + S-Adenosyl-homocysteine  (cytosol)

106. methylene-fatty-acyl-phospholipid synthase, yeast-specific (rxn09545_c)
   S-Adenosyl-L-methionine + 0.01 Phosphatidyl-N-methylethanolamine <=> 0.01 Phosphatidyl-N-dimethylethanolamine + S-Adenosyl-homocysteine  (cytosol)

107. Phosphatidyl-N-methylethanolamine N-methyltransferase, yeast-specific (rxn09535_c)
   S-Adenosyl-L-methionine + 0.01 Phosphatidyl-N-dimethylethanolamine <=> S-Adenosyl-homocysteine + 0.01 Lecithin  (cytosol)

108. Pyridoxal 5'-Phosphate Synthase (Glutamine Hydrolyzing) (rxn23024_c), EC 4.3.3.6
   NH3 + ribose-5-phosphate + Glyceraldehyde3-phosphate => 4 H2O + Phosphate + Pyridoxal phosphate + H+  (cytosol)

109. CDP diacylglycerol inositon 3-phosphatidyltransferase (rxn10737_c)
   L-Inositol + CDP-1,2-dihexadecanoylglycerol <=> CMP + H+ + 1-Phosphatidyl-myo-inositol  (cytosol)

110. phospholipase C (rxn10633_c)
   H2O + 1-Phosphatidyl-myo-inositol <=> H+ + Inositol 1-phosphate + 1,2-Diacyl-sn-glycerol dihexadecanoyl  (cytosol)

111. palmitoyl-UDP-glucosyltransferase (monoglucosyl) (rxn10280_c)
   1,2-Diacyl-sn-glycerol dihexadecanoyl + UDP-glucose <=> UDP + Monoglucosyl-1,2 dipalmitoylglycerol  (cytosol)

112. palmitoyl-UDP-glucosyltransferase (diglucosyl) (rxn10271_c)
   UDP-glucose + Monoglucosyl-1,2 dipalmitoylglycerol <=> Diglucosyl-1,2 dipalmitoylglycerol + UDP  (cytosol)

113. rxn06477 (rxn06477_c)
   Cycloartenol <=> Zymosterol  (cytosol)

114. rxn03190 (rxn03190_c), EC 1.1.1.170, 1.1.1.270, 1.14.13.72
   Zymosterol + 2 CO2 => 6 NADPH + 6 O2 + 6 H+  (cytosol)

115. rxn45360_c
   H2O + Dichloroacetate <=> Glyoxalate + 2 H+ + 2 Cl-  (cytosol)

116. rxn47850_c
   H+ + Cl- + Oxidized glutathione + Quinol <=> 2 GSH  (cytosol)

Genes: ppz:H045_08195, mgos:DIU38_006105, aph:APH_1267, aph:APH_0367, aph:APH_0427, aph:APH_1085, cof:FOZ74_09930, hhy:Halhy_4875, aph:APH_1084, aph:APH_0019, rhj:HZY79_01585, tvu:AB849_004895, aph:APH_1288, hpi:hp908_1432, aph:APH_0224, bbay:A4V04_10485, lot:AXF11_05490, taz:TREAZ_1731, trb:HB776_07385, ksc:CD178_02331, myn:MyAD_03765, star:G3545_22785, pht:BLM14_10260, aph:APH_0551, aph:APH_0009, aph:APH_0314, apy:YYU_04145, rxy:Rxyl_1354, aph:APH_0065, aph:APH_0393, apd:YYY_03520, aph:APH_1360, aph:APH_0016, aph:APH_0075, leo:AMK43_09800, dsf:UWK_00711, aph:APH_1373, apy:YYU_04155, atm:ANT_22050, cpo:COPRO5265_0933, hala:Hrd1104_02775, aph:APH_0082, aph:APH_1308, aph:APH_0316, aph:APH_0017, mes:Meso_2176, thap:FNC98_15825, aph:APH_1117, aph:APH_0058, aph:APH_0007, lagg:B0E33_10030, aph:APH_0473, phm:PSMK_10410, aph:APH_1180, aph:APH_1056, rpb:RPB_0625, rhj:HZY79_12550, aph:APH_1277, pmg:P9301_04871, aph:APH_0669, aph:APH_0138, dal:Dalk_2742